One subsystem of SRR9205716.asm1 (Gibbons-Lab/2021_microbiome_course_data), a genome-scale metabolic model of an organism or community that the file does not name: 6 reactions and 1 gene.
The model file names no subsystems; reactions are grouped by the subsystem or pathway that their identifiers have in BiGG, VMH, KEGG or MetaCyc, so a group may be only a fragment of its pathway.

1. Acetamide transport, extracellular
   Acetamide [extracellular space] => Acetamide [cytosol]

2. Release of biotin across the basolatral membrane
   Biotin [cytosol] <=> Biotin [extracellular space]

3. DH23t
   2,3-Dihydroxybenzoate [cytosol] + H+ [cytosol] => 2,3-dihydroxybenzoate [extracellular space]

4. HAMt
   Hydroxylamine [extracellular space] => Hydroxylamine [cytosol]

5. IBTOLt
   Isobutanol [cytosol] => Isobutanol [extracellular space]

6. Inorganic phosphate exchange, diffusion
   Phosphate [cytosol] => Phosphate [extracellular space]
   Genes: k141_63_47

Subsystem: Transport of unknown mechanism